Path2Models BMID000000141674: Valine, leucine and isoleucine degradation
Organism: Methanocella conradii (strain DSM 24694 / JCM 17849 / CGMCC 1.5162 / HZ254)
12 reactions and 15 genes.
The model assigns no subsystems; reactions are grouped by the KEGG pathway of their KEGG reaction, so a group may be only a fragment of its pathway. Arrows are two-way because the pipeline did not curate directions.

- H(+) + CoA + (3S)-3-hydroxy-3-methylglutaryl-CoA(5-) ⇌ acetoacetyl-CoA(4-) + H2O + acetyl-CoA(4-) in the intracellular. acetyl-CoA:acetoacetyl-CoA C-acetyltransferase (thioester-hydrolysing, carboxymethyl-forming) (EC 2.3.3.10, 4.1.3.5), encoded by MTC_RS12200 [Mtc_2446].
- CoA + acetoacetyl-CoA(4-) ⇌ 2 acetyl-CoA(4-) in the intracellular. Acetyl-CoA:acetyl-CoA C-acetyltransferase (EC 2.3.1.16, 2.3.1.9), encoded by MTC_RS12205 [Mtc_2447].
- H2O + L-isoleucine zwitterion + dioxygen ⇌ NH4(+) + hydrogen peroxide + (S)-3-methyl-2-oxovalerate in the intracellular. L-Isoleucine:oxygen oxidoreductase (deaminating) (EC 1.4.3.2), encoded by ilvE [Mtc_0132].
- 2-oxoglutarate + L-isoleucine zwitterion ⇌ (S)-3-methyl-2-oxovalerate + L-glutamate in the intracellular. L-Isoleucine:2-oxoglutarate aminotransferase (EC 2.6.1.42, 2.6.1.67), encoded by ilvE [Mtc_0132].
- 2 H(+) + (S)-3-methyl-2-oxovalerate + Thiamine diphosphate ⇌ CO(2) + 2-Methyl-1-hydroxybutyl-TPP in the intracellular. R07603 (EC 1.2.4.4), encoded by lpdA [Mtc_1893].
- H(+) + [Dihydrolipoyllysine-residue (2-methylpropanoyl)transferase] S-(2-methylbutanoyl)dihydrolipoyllysine + Thiamine diphosphate ⇌ 2-Methyl-1-hydroxybutyl-TPP + Enzyme N6-(lipoyl)lysine in the intracellular. R07604 (EC 1.2.4.4), encoded by lpdA [Mtc_1893].
- H(+) + NADH(2-) + Enzyme N6-(lipoyl)lysine ⇌ dihydrolipoylprotein + NAD(+) in the intracellular. enzyme N6-(dihydrolipoyl)lysine:NAD+ oxidoreductase (EC 1.8.1.4), encoded by lpdA [Mtc_1893] or pdhA [Mtc_1890] or MTC_RS09415 [Mtc_1891] or MTC_RS09420 [Mtc_1892] or MTC_RS04215 [Mtc_0840] or MTC_RS04220 [Mtc_0841] or MTC_RS04225 [Mtc_0842] or porB [Mtc_0843] or MTC_RS08790 [Mtc_1763] or MTC_RS08795 [Mtc_1764] or porA [Mtc_1765] or MTC_RS08805 [Mtc_1766].
- dihydrolipoylprotein + 2-methylbutanoyl-CoA ⇌ CoA + [Dihydrolipoyllysine-residue (2-methylpropanoyl)transferase] S-(2-methylbutanoyl)dihydrolipoyllysine in the intracellular. (S)-2-methylbutanoyl-CoA:enzyme N6-(dihydrolipoyl)lysine S-(2-methylbutanoyl)transferase (EC 2.3.1.168), encoded by lpdA [Mtc_1893].
- H(+) + NADH(2-) + NH4(+) + 4-methyl-2-oxopentanoate ⇌ L-leucine zwitterion + H2O + NAD(+) in the intracellular. L-leucine:NAD+ oxidoreductase (deaminating) (EC 1.4.1.9), encoded by ilvE [Mtc_0132].
- 4-methyl-2-oxopentanoate + L-glutamate ⇌ L-leucine zwitterion + 2-oxoglutarate in the intracellular. L-Leucine:2-oxoglutarate aminotransferase (EC 2.6.1.42, 2.6.1.6, 2.6.1.67), encoded by ilvE [Mtc_0132].
- 3-methyl-2-oxobutanoate + L-glutamate ⇌ L-valine zwitterion + 2-oxoglutarate in the intracellular. L-Valine:2-oxoglutarate aminotransferase (EC 2.6.1.42, 2.6.1.6), encoded by ilvE [Mtc_0132].
- H(+) + NADH(2-) + NH4(+) + 3-methyl-2-oxobutanoate ⇌ L-valine zwitterion + H2O + NAD(+) in the intracellular. L-Valine:NAD+ oxidoreductase(deaminating) (EC 1.4.1.23, 1.4.1.9), encoded by ilvE [Mtc_0132].